One subsystem of EMBL GEMs Propionibacterium namnetense NTS 31307302, a genome-scale metabolic model of Propionibacterium namnetense NTS 31307302: 7 reactions.
The model file names no subsystems; reactions are grouped by the subsystem or pathway that their identifiers have in BiGG, VMH, KEGG or MetaCyc, so a group may be only a fragment of its pathway.

1. Ketogluconate transport via diffusion  extracellular to periplasm
   2-Dehydro-D-gluconate [extracellular space] <-> 2-Dehydro-D-gluconate [periplasm]

2. 3OXOADPt LPAREN ex RPAREN
   3-Oxoadipate [extracellular space] <-> 3-Oxoadipate [periplasm]

3. N-acetylneuraminate transport via diffusion (extracellular to periplasm)
   N-Acetylneuraminate [extracellular space] <-> N-Acetylneuraminate [periplasm]

4. Adenosine transport via diffusion (extracellular to periplasm)
   Adenosine [extracellular space] <-> Adenosine [periplasm]

5. Fatty acid (dodecanoate) transport via facilitated irreversible diffusion (extracellular to periplasm)
   Dodecanoate (n-C12:0) [extracellular space] -> Dodecanoate (n-C12:0) [periplasm]

6. MaltoseMaltotriose transport via diffusion (extracellular to periplasm) irreversible
   Maltose [extracellular space] -> Maltose [periplasm]

7. Protoheme transport irreversible out via diffusion (periplasm to extracellular)
   Protoheme [periplasm] -> Protoheme [extracellular space]

Subsystem: Transport, Outer Membrane